Biosynthesis of 12-, 14- and 16-membered macrolides in Bacillus vallismortis
Subsystem of 72361.9 (emmamglass/ProbioticsAndWomensHealth), a genome-scale metabolic model of Bacillus vallismortis. It holds 24 reactions and 6 genes.
The model file names no subsystems; reactions are grouped by the subsystem or pathway that their identifiers have in BiGG, VMH, KEGG or MetaCyc, so a group may be only a fragment of its pathway.
Identifiers like sma:SAVERM_945 are KEGG genes, often of other species, which seem to stand in for this genome's matching genes.

1. rxn04359 (rxn04359_c), EC 2.4.1.-
   dTDP-L-oleandrose + Avermectin A1b aglycone <=> Avermectin A1b monosaccharide + dTDP  (cytosol)
   Genes: sma:SAVERM_945

2. rxn04360 (rxn04360_c), EC 2.4.1.-
   dTDP-L-oleandrose + Avermectin A1b monosaccharide <=> Avermectin A1b + dTDP  (cytosol)
   Genes: sma:SAVERM_945

3. rxn04357 (rxn04357_c), EC 2.4.1.-
   Avermectin B1b aglycone + dTDP-L-oleandrose <=> Avermectin B1b monosaccharide + dTDP  (cytosol)
   Genes: sma:SAVERM_945

4. rxn04351 (rxn04351_c), EC 2.4.1.-
   Avermectin A1a aglycone + dTDP-L-oleandrose <=> Avermectin A1a monosaccharide + dTDP  (cytosol)
   Genes: sma:SAVERM_945

5. rxn04347 (rxn04347_c), EC 2.4.1.-
   Avermectin A2a aglycone + dTDP-L-oleandrose <=> Avermectin A2a monosaccharide + dTDP  (cytosol)
   Genes: sma:SAVERM_945

6. rxn04350 (rxn04350_c), EC 2.4.1.-
   Avermectin B1a monosaccharide + dTDP-L-oleandrose <=> Avermectin B1a + dTDP  (cytosol)
   Genes: sma:SAVERM_945

7. rxn04346 (rxn04346_c), EC 2.4.1.-
   Avermectin B2a monosaccharide + dTDP-L-oleandrose <=> Avermectin B2a + dTDP  (cytosol)
   Genes: sma:SAVERM_945

8. rxn04352 (rxn04352_c), EC 2.4.1.-
   dTDP-L-oleandrose + Avermectin A1a monosaccharide <=> Avermectin A1a + dTDP  (cytosol)
   Genes: sma:SAVERM_945

9. rxn04354 (rxn04354_c), EC 2.4.1.-
   Avermectin B2b monosaccharide + dTDP-L-oleandrose <=> Avermectin B2b + dTDP  (cytosol)
   Genes: sma:SAVERM_945

10. rxn04356 (rxn04356_c), EC 2.4.1.-
   Avermectin A2b monosaccharide + dTDP-L-oleandrose <=> Avermectin A2b + dTDP  (cytosol)
   Genes: sma:SAVERM_945

11. rxn04349 (rxn04349_c), EC 2.4.1.-
   Avermectin B1a aglycone + dTDP-L-oleandrose <=> Avermectin B1a monosaccharide + dTDP  (cytosol)
   Genes: sma:SAVERM_945

12. rxn04345 (rxn04345_c), EC 2.4.1.-
   Avermectin B2a aglycone + dTDP-L-oleandrose <=> Avermectin B2a monosaccharide + dTDP  (cytosol)
   Genes: sma:SAVERM_945

13. rxn04358 (rxn04358_c), EC 2.4.1.-
   dTDP-L-oleandrose + Avermectin B1b monosaccharide <=> Avermectin B1b + dTDP  (cytosol)
   Genes: sma:SAVERM_945

14. rxn04355 (rxn04355_c), EC 2.4.1.-
   Avermectin A2b aglycone + dTDP-L-oleandrose <=> Avermectin A2b monosaccharide + dTDP  (cytosol)
   Genes: sma:SAVERM_945

15. rxn04348 (rxn04348_c), EC 2.4.1.-
   dTDP-L-oleandrose + Avermectin A2a monosaccharide <=> Avermectin A2a + dTDP  (cytosol)
   Genes: sma:SAVERM_945

16. rxn04353 (rxn04353_c), EC 2.4.1.-
   Avermectin B2b aglycone + dTDP-L-oleandrose <=> Avermectin B2b monosaccharide + dTDP  (cytosol)
   Genes: sma:SAVERM_945

17. Dtdp-L-Mycarose:Demethyllactenocin 4'-O-Alpha-Mycarosyltransferase (rxn04313_c), EC 2.4.1.-
   dTDP-L-mycarose + Demethyllactenocin <=> Demethylmacrocin + dTDP  (cytosol)
   Genes: ag:AAD41824

18. rxn04312 (rxn04312_c), EC 2.4.1.317
   dTDP-6-deoxy-D-allose + 5-O-beta-D-Mycaminosyltylonolide <=> Demethyllactenocin + dTDP  (cytosol)
   Genes: ag:CAA06512

19. R06458 (rxn15619_c)
   5 NADPH + 11 H+ + Malonyl-CoA + 5 L-methylmalonyl-CoA => 10-Deoxymethynolide + 2 H2O + 5 NADP + 6 CoA + 6 CO2  (cytosol)
   Genes: ag:AAC69329

20. R06459 (rxn15621_c)
   5 NADPH + 12 H+ + Malonyl-CoA + 6 L-methylmalonyl-CoA => Narbonolide + 2 H2O + 5 NADP + 7 CoA + 7 CO2  (cytosol)
   Genes: ag:AAC69329

21. R06449 (rxn15616_c)
   5-O-beta-D-Mycaminosyltylactone + 3 NADPH + 3 O2 + 3 H+ => 5-O-beta-D-Mycaminosyltylonolide + 4 H2O + 3 NADP  (cytosol)
   Genes: ag:AAA21341

22. rxn04323 (rxn04323_c), EC 1.14.13.185
   YC-17 + NADPH + O2 + H+ => Neomethymycin + H2O + NADP  (cytosol)
   Genes: ag:AAC68886

23. rxn04324 (rxn04324_c)
   NADPH + O2 + H+ + YC-17 => Methymycin + H2O + NADP  (cytosol)
   Genes: ag:AAC68886

24. rxn04325 (rxn04325_c)
   Narbomycin + NADPH + O2 + H+ => Pikromycin + H2O + NADP  (cytosol)
   Genes: ag:AAC68886

Genes: sma:SAVERM_945, ag:AAD41824, ag:AAC69329, ag:AAA21341, ag:CAA06512, ag:AAC68886